Glycine and Serine Metabolism in an organism or community that the file does not name
Subsystem of C2R02 (sirno/niche_expansion_data), a genome-scale metabolic model of an organism or community that the file does not name. It holds 10 reactions and 12 genes.
The model file names no subsystems; reactions are grouped by the subsystem or pathway that their identifiers have in BiGG, VMH, KEGG or MetaCyc, so a group may be only a fragment of its pathway.

- ATP + (R)-Glycerate -> D-Glycerate 2-phosphate + ADP + H+ in the cytosol. Glycerate kinase (EC 2.7.1.31), encoded by SEED_fig_6666666_304726_peg_1195.
- 3-Phospho-D-glycerate + Nicotinamide adenine dinucleotide -> 3-Phosphohydroxypyruvate + H+ + Nicotinamide adenine dinucleotide - reduced in the cytosol. Phosphoglycerate dehydrogenase (EC 1.1.1.95), encoded by SEED_fig_6666666_304726_peg_2673.
- 3-Phosphohydroxypyruvate + L-Glutamate -> 2-Oxoglutarate + O-Phospho-L-serine in the cytosol. Phosphoserine transaminase (EC 2.6.1.52), encoded by SEED_fig_6666666_304726_peg_2571.
- H2O + O-Phospho-L-serine -> Phosphate + L-Serine in the cytosol. Phosphoserine phosphatase (L-serine) (EC 3.1.3.3), encoded by SEED_fig_6666666_304726_peg_2663 or SEED_fig_6666666_304726_peg_679.
- L-Serine + 5,6,7,8-Tetrahydrofolate <-> Glycine + H2O + 5,10-Methylenetetrahydrofolate in the cytosol. Glycine hydroxymethyltransferase, reversible (EC 2.1.2.1), encoded by SEED_fig_6666666_304726_peg_5006.
- Acetyl-CoA + Glycine <-> L-2-Amino-3-oxobutanoate + Coenzyme A in the cytosol. Glycine C-acetyltransferase (EC 2.3.1.37), encoded by SEED_fig_6666666_304726_peg_1280.
- Nicotinamide adenine dinucleotide phosphate + L-Serine <-> 2-Aminomalonate semialdehyde + H+ + Nicotinamide adenine dinucleotide phosphate - reduced in the cytosol. L-serine dehydrogenase (EC 1.1.1.276), encoded by SEED_fig_6666666_304726_peg_1974.
- L-Serine -> Ammonium + Pyruvate in the cytosol. L-serine deaminase (EC 4.3.1.19), encoded by SEED_fig_6666666_304726_peg_2150 or SEED_fig_6666666_304726_peg_3670.
- H2O + O2 + Sarcosine -> Formaldehyde + Glycine + Hydrogen peroxide in the cytosol. Sarcosine oxidase (EC 1.5.3.1), encoded by SEED_fig_6666666_304726_peg_2929.
- Nicotinamide adenine dinucleotide + L-Threonine -> L-2-Amino-3-oxobutanoate + H+ + Nicotinamide adenine dinucleotide - reduced in the cytosol. L-threonine dehydrogenase (EC 1.1.1.103), encoded by SEED_fig_6666666_304726_peg_1279.